Gut microbiome atlas model msp_0626: genome-scale metabolic model of Citrobacter portucalensis (metagenomic species pangenome msp_0626)
An automatically built model of a metagenomic species pangenome from the Human Gut Microbiome Atlas. It has no gene rules.

The model has 1588 reactions, 1522 metabolites and 0 genes. Metabolites by compartment: cytosol 1372, boundary 149, extracellularC 1.
The model file names no subsystems; reactions are grouped by the subsystem or pathway that their identifiers have in BiGG, VMH, KEGG or MetaCyc, so a group may be only a fragment of its pathway.

Subsystems (reactions, genes):
- Reactions with no subsystem: 459, 0
- Transport: 160, 0
- Exchange and demand reactions: 139, 0
- Purine metabolism: 61, 0
- Fatty acid biosynthesis: 47, 0
- Porphyrin and chlorophyll metabolism: 43, 0
- Pyrimidine metabolism: 40, 0
- Cysteine and methionine metabolism: 31, 0
- Arginine and proline metabolism: 22, 0
- Galactose metabolism: 21, 0
- Glycolysis / Gluconeogenesis: 20, 0
- Phenylalanine, tyrosine and tryptophan biosynthesis: 18, 0
- Aminoacyl-tRNA biosynthesis: 18, 0
- Starch and sucrose metabolism: 17, 0
- Amino sugar and nucleotide sugar metabolism: 16, 0
- Nicotinate and nicotinamide metabolism: 16, 0
- Lysine biosynthesis: 16, 0
- Terpenoid backbone biosynthesis: 16, 0
- Alanine, aspartate and glutamate metabolism: 15, 0
- Glycine, serine and threonine metabolism: 15, 0
- Glycerolipid metabolism: 15, 0
- One carbon pool by folate: 15, 0
- Pentose phosphate pathway: 14, 0
- Pantothenate and CoA biosynthesis: 13, 0
- Valine, leucine and isoleucine biosynthesis: 13, 0
- Folate biosynthesis: 12, 0
- Propanoate metabolism: 12, 0
- Glycerophospholipid metabolism: 11, 0
- Drug metabolism - other enzymes: 11, 0
- Pentose and glucuronate interconversions: 10, 0
- Thiamine metabolism: 10, 0
- Histidine metabolism: 10, 0
- Pyruvate metabolism: 9, 0
- Fructose and mannose metabolism: 9, 0
- Fatty Acid Degradation: 9, 0
- Peptidoglycan biosynthesis: 9, 0
- Citrate cycle (TCA cycle): 8, 0
- Methane metabolism: 8, 0
- Phenylalanine metabolism: 7, 0
- Glutathione metabolism: 7, 0
- Streptomycin biosynthesis: 7, 0
- Benzoate degradation: 7, 0
- Selenocompound metabolism: 7, 0
- Riboflavin metabolism: 6, 0
- Glyoxylate and dicarboxylate metabolism: 6, 0
- Ubiquinone and other terpenoid-quinone biosynthesis: 6, 0
- Valine, leucine and isoleucine degradation: 6, 0
- Butanoate metabolism: 6, 0
- Inositol phosphate metabolism: 6, 0
- Biosynthesis of unsaturated fatty acids: 6, 0
- Vitamin B6 metabolism: 5, 0
- Tryptophan metabolism: 5, 0
- Chloroalkane and chloroalkene degradation: 5, 0
- Sulfur metabolism: 4, 0
- beta-Alanine metabolism: 4, 0
- Nitrogen metabolism: 4, 0
- Primary bile acid biosynthesis: 4, 0
- Sphingolipid metabolism: 4, 0
- D-Glutamine and D-glutamate metabolism: 3, 0
- D-Alanine metabolism: 3, 0
- Lysine degradation: 3, 0
- Biotin metabolism: 3, 0
- Lipoic acid metabolism: 3, 0
- Nitrotoluene degradation: 3, 0
- Taurine and hypotaurine metabolism: 2, 0
- Synthesis and degradation of ketone bodies: 2, 0
- Phosphonate and phosphinate metabolism: 2, 0
- Carbon fixation in photosynthetic organisms: 2, 0
- Biosynthesis of siderophore group nonribosomal peptides: 2, 0
- Cyanoamino acid metabolism: 2, 0
- Tyrosine metabolism: 2, 0
- Ascorbate and aldarate metabolism: 2, 0
- Phenylpropanoid biosynthesis: 2, 0
- Butirosin and neomycin biosynthesis: 2, 0
- Xylene degradation: 2, 0
- Naphthalene degradation: 2, 0
- adenosylcobalamin biosynthesis II (aerobic): 2, 0
- glycine betaine biosynthesis IV (from glycine): 2, 0
- superpathway of fatty acid biosynthesis II (plant): 2, 0
- (aminomethyl)phosphonate degradation: 1, 0
- superoxide radicals degradation: 1, 0
- glucose and glucose-1-phosphate degradation: 1, 0
- superpathway of chorismate metabolism: 1, 0
- S-methyl-5-thio-alpha-D-ribose 1-phosphate degradation II: 1, 0
- sorbitol biosynthesis II: 1, 0
- Fatty acid elongation: 1, 0
- Toluene degradation: 1, 0
- succinoglycan biosynthesis: 1, 0
- D-arabinose degradation II: 1, 0
- sedoheptulose bisphosphate bypass: 1, 0
- L-lysine biosynthesis I: 1, 0
- glycocholate metabolism (bacteria): 1, 0
- methylglyoxal degradation VI: 1, 0
- Lipopolysaccharide biosynthesis: 1, 0
- superpathway of seleno-compound metabolism: 1, 0
- D-Arginine and D-ornithine metabolism: 1, 0
- enterobacterial common antigen biosynthesis: 1, 0
- lactose degradation II: 1, 0
- Chlorocyclohexane and chlorobenzene degradation: 1, 0
- Styrene degradation: 1, 0
- Limonene and pinene degradation: 1, 0
- Biosynthesis of ansamycins: 1, 0
- Metabolism of xenobiotics by cytochrome P450: 1, 0
- long-chain fatty acid activation: 1, 0
- N-Glycan biosynthesis: 1, 0
- S-adenosyl-L-methionine cycle I: 1, 0
- Ether lipid metabolism: 1, 0
- Glycosphingolipid biosynthesis - ganglio series: 1, 0
- UREA CYCLE: 1, 0
- vancomycin resistance I: 1, 0
- palmitate biosynthesis I (animals and fungi): 1, 0
- superpathway of branched chain amino acid biosynthesis: 1, 0
- spermine and spermidine degradation I: 1, 0
- superpathway of phospholipid biosynthesis I (bacteria): 1, 0
- Flavone and flavonol biosynthesis: 1, 0
- sulfide oxidation III (persulfide dioxygenase): 1, 0
- ketogluconate metabolism: 1, 0
- ATP biosynthesis: 1, 0
- L-leucine degradation I: 1, 0

Biomass reaction Biomass_Bacteria: 54.613 H2O + 59.98 ATP + 0.001787 NAD + 4.5e-05 NADH + 0.000335 NADPH + 0.000112 NADP + 0.000168 CoA + 0.01128 NH3 + 0.000223 FAD + 0.000223 Pyridoxal phosphate + 0.000223 S-Adenosyl-L-methionine + 0.000279 Acetyl-CoA + 0.2557 L-Glutamate + 0.000223 Heme + 0.003008 Mn2+ + 0.5953 Glycine + 0.003008 Zn2+ + 0.4991 L-Alanine + 0.2091 GTP + 0.3334 L-Lysine + 0.2342 L-Aspartate + 0.000223 GSH + 0.00376 Sulfate + 0.2874 L-Arginine + 0.1298 CTP + 0.2557 L-Glutamine + 0.2097 L-Serine + 0.000223 TPP + 0.003008 Cu2+ + 0.1493 L-Methionine + 0.1401 UTP + 0.004512 Ca2+ + 0.05523 L-Tryptophan + 0.18 L-Phenylalanine + 0.134 L-Tyrosine + 3.1e-05 Malonyl-CoA + 9.8e-05 Succinyl-CoA + 0.08899 L-Cysteine + 0.000223 Tetrahydrofolate + 0.004512 Cl- + 0.4378 L-Leucine + 0.02481 dATP + 0.03327 Putrescine + 0.0921 L-Histidine + 0.000223 5-10-Methylenetetrahydrofolate + 0.2148 L-Proline + 0.2342 L-Asparagine + 0.003008 Co2+ + 0.4119 L-Valine + 0.2465 L-Threonine + 0.000223 10-Formyltetrahydrofolate + 0.000223 Chorismate + 0.000223 Riboflavin + 0.02561 dGTP + 0.007519 Mg + 0.006744 Spermidine + 0.2823 L-Isoleucine + 0.000223 5-Methyltetrahydrofolate + 0.02561 dCTP + 0.02481 TTP + 0.000223 Siroheme + 5.5e-05 Bactoprenyl diphosphate + 0.006767 Fe2+ + 0.006767 fe3 + 0.001345 two linked disacharide tripeptide murein units (uncrosslinked, middle of chain) + 0.000605 two disacharide linked murein units, tripeptide crosslinked tetrapeptide (A2pm->D-ala) (middle of chain) + 0.005381 two linked disacharide tetrapeptide murein units (uncrosslinked, middle of chain) + 0.005448 two disacharide linked murein units, tetrapeptide corsslinked tetrapeptide (A2pm->D-ala) (middle of chain) + 0.000673 three disacharide linked murein units (tetrapeptide crosslinked tetrapeptide (A2pm->D-ala) & tetrapeptide corsslinked tetrapeptide (A2pm->D-ala)) (middle of chain) => 59.81 ADP + 58.8062 Phosphate + 0.7498 PPi + 59.81 H+ + Biomass